Glycerophospholipid Metabolism in Pseudomonas putida KT2440
Subsystem of iJN1411final (janisshin/fitPerturbData), a genome-scale metabolic model of Pseudomonas putida KT2440. It holds 153 reactions and 27 genes.

- Dodecanoyl ACP n C120ACP + H + Phosphate -> acyl carrier protein + Dodecanoly phosphate n C120 in the cytosol. acyl acyl carrier protein phosphate acyltransferase C120, encoded by PP_1915 and PP_1912.
- Dodecanoly phosphate n C120 + Glycerol 3 phosphate -> 1 dodecanoyl sn glycerol 3 phosphate + H + Phosphate in the cytosol. acyl phosphateglycerol 3 phosphate acyltransferase C120, encoded by PP_0391.
- 1 dodecanoyl sn glycerol 3 phosphate + Dodecanoyl ACP n C120ACP -> acyl carrier protein + 1 2 didodecanoyl sn glycerol 3 phosphate in the cytosol. 1 tetradecanoyl sn glycerol 3 phosphate O acyltransferase n C120 (EC 2.3.1.51), encoded by PP_1844 or PP_0058.
- CTP + H + 1 2 didodecanoyl sn glycerol 3 phosphate -> CDP 1 2 didodecanoylglycerol + Diphosphate in the cytosol. CDP diacylglycerol synthetase n C120 (EC 2.7.7.41), encoded by PP_1596.
- CDP 1 2 didodecanoylglycerol + Glycerol 3 phosphate -> CMP + H + Phosphatidylglycerophosphate didodecanoyl n C120 in the cytosol. Phosphatidylglycerol synthase n C120 (EC 2.7.8.5), encoded by PP_4097.
- H2O + Phosphatidylglycerophosphate didodecanoyl n C120 -> Phosphatidylglycerol didodecanoyl n C120 + Phosphate in the cytosol. phosphatidylglycerol phosphate phosphatase n C140 (EC 3.1.3.27), encoded by PP_0520.
- CDP 1 2 didodecanoylglycerol + L Serine -> CMP + H + phosphatidylserine didodecanoyl n C120 in the cytosol. Phosphatidylserine syntase n C120 (EC 2.7.8.8), encoded by PP_4677 or PP_3664.
- H + phosphatidylserine didodecanoyl n C120 -> CO2 + phosphatidylethanolamine didodecanoyl n C120 in the cytosol. Phosphatidylserine decarboxylase n C120 (EC 4.1.1.65), encoded by PP_4908.
- H2O + 1 2 didodecanoyl sn glycerol 3 phosphate -> 1 2 Diacyl sn glycerol didodecanoyl n C120 + Phosphate in the cytosol. Phosphatidate phosphatase n C120 (EC 3.1.3.4), no gene assigned.
- 1 2 Diacyl sn glycerol didodecanoyl n C120 + ATP -> ADP + H + 1 2 didodecanoyl sn glycerol 3 phosphate in the cytosol. diacylglycerol kinase n C120 (EC 2.7.1.107), encoded by PP_1636 or PP_2973.
- H + Myristoyl ACP n C140ACP + Phosphate -> acyl carrier protein + Tetradecanoyl phosphate n C140 in the cytosol. acyl acyl carrier protein phosphate acyltransferase C140, encoded by PP_1915 and PP_1912.
- Glycerol 3 phosphate + Tetradecanoyl phosphate n C140 -> 1 tetradecanoyl sn glycerol 3 phosphate + H + Phosphate in the cytosol. acyl phosphateglycerol 3 phosphate acyltransferase C140, encoded by PP_0391.
- 1 tetradecanoyl sn glycerol 3 phosphate + Myristoyl ACP n C140ACP -> acyl carrier protein + 1 2 ditetradecanoyl sn glycerol 3 phosphate in the cytosol. 1 tetradecanoyl sn glycerol 3 phosphate O acyltransferase n C140 (EC 2.3.1.51), encoded by PP_1844 or PP_0058.
- CTP + H + 1 2 ditetradecanoyl sn glycerol 3 phosphate -> CDP 1 2 ditetradecanoylglycerol + Diphosphate in the cytosol. CDP diacylglycerol synthetase n C140 (EC 2.7.7.41), encoded by PP_1596.
- CDP 1 2 ditetradecanoylglycerol + Glycerol 3 phosphate -> CMP + H + Phosphatidylglycerophosphate ditetradecanoyl n C140 in the cytosol. Phosphatidylglycerol synthase n C140 (EC 2.7.8.5), encoded by PP_4097.
- H2O + Phosphatidylglycerophosphate ditetradecanoyl n C140 -> Phosphatidylglycerol ditetradecanoyl n C140 + Phosphate in the cytosol. phosphatidylglycerol phosphate phosphatase n C140 (EC 3.1.3.27), encoded by PP_0520.
- CDP 1 2 ditetradecanoylglycerol + L Serine -> CMP + H + phosphatidylserine ditetradecanoyl n C140 in the cytosol. Phosphatidylserine syntase n C140 (EC 2.7.8.8), encoded by PP_3664 or PP_4677.
- H + phosphatidylserine ditetradecanoyl n C140 -> CO2 + phosphatidylethanolamine ditetradecanoyl n C140 in the cytosol. Phosphatidylserine decarboxylase n C140 (EC 4.1.1.65), encoded by PP_4908.
- H2O + 1 2 ditetradecanoyl sn glycerol 3 phosphate -> 1 2 Diacyl sn glycerol ditetradecanoyl n C140 + Phosphate in the cytosol. Phosphatidate phosphatase n C140 (EC 3.1.3.4), no gene assigned.
- 1 2 Diacyl sn glycerol ditetradecanoyl n C140 + ATP -> ADP + H + 1 2 ditetradecanoyl sn glycerol 3 phosphate in the cytosol. diacylglycerol kinase n C140 (EC 2.7.1.107), encoded by PP_1636 or PP_2973.
- H + Phosphate + cis tetradec 7 enoyl acyl carrier protein n C141 -> acyl carrier protein + Tetradecanoyl phosphate n C141 in the cytosol. acyl acyl carrier protein phosphate acyltransferase C141, encoded by PP_1915 and PP_1912.
- Glycerol 3 phosphate + Tetradecanoyl phosphate n C141 -> 1 tetradec 7 enoyl sn glycerol 3 phosphate + H + Phosphate in the cytosol. acyl phosphateglycerol 3 phosphate acyltransferase C141, encoded by PP_0391.
- 1 tetradec 7 enoyl sn glycerol 3 phosphate + cis tetradec 7 enoyl acyl carrier protein n C141 -> acyl carrier protein + 1 2 ditetradec 7 enoyl sn glycerol 3 phosphate in the cytosol. 1 tetradec 7 enoyl sn glycerol 3 phosphate O acyltransferase n C141 (EC 2.3.1.51), encoded by PP_0058 or PP_1844.
- CTP + H + 1 2 ditetradec 7 enoyl sn glycerol 3 phosphate -> CDP 1 2 ditetradec 7 enoylglycerol + Diphosphate in the cytosol. CDP diacylglycerol synthetase n C141 (EC 2.7.7.41), encoded by PP_1596.
- CDP 1 2 ditetradec 7 enoylglycerol + Glycerol 3 phosphate -> CMP + H + Phosphatidylglycerophosphate ditetradec 7 enoyl n C141 in the cytosol. Phosphatidylglycerol synthase n C141 (EC 2.7.8.5), encoded by PP_4097.
- H2O + Phosphatidylglycerophosphate ditetradec 7 enoyl n C141 -> Phosphatidylglycerol ditetradec 7 enoyl n C141 + Phosphate in the cytosol. phosphatidylglycerol phosphate phosphatase n C141 (EC 3.1.3.27), encoded by PP_0520.
- CDP 1 2 ditetradec 7 enoylglycerol + L Serine -> CMP + H + phosphatidylserine ditetradec 7 enoyl n C141 in the cytosol. Phosphatidylserine syntase n C141 (EC 2.7.8.8), encoded by PP_3664 or PP_4677.
- H + phosphatidylserine ditetradec 7 enoyl n C141 -> CO2 + phosphatidylethanolamine ditetradec 7 enoyl n C141 in the cytosol. Phosphatidylserine decarboxylase n C141 (EC 4.1.1.65), encoded by PP_4908.
- H2O + 1 2 ditetradec 7 enoyl sn glycerol 3 phosphate -> 1 2 Diacyl sn glycerol ditetradec 7 enoyl n C141 + Phosphate in the cytosol. Phosphatidate phosphatase n C141 (EC 3.1.3.4), no gene assigned.
- 1 2 Diacyl sn glycerol ditetradec 7 enoyl n C141 + ATP -> ADP + H + 1 2 ditetradec 7 enoyl sn glycerol 3 phosphate in the cytosol. diacylglycerol kinase n C141 (EC 2.7.1.107), encoded by PP_2973 or PP_1636.
- H + Palmitoyl ACP n C160ACP + Phosphate -> acyl carrier protein + Hexadecanoyl phosphate n C160 in the cytosol. acyl acyl carrier protein phosphate acyltransferase C160, encoded by PP_1915 and PP_1912.
- Glycerol 3 phosphate + Hexadecanoyl phosphate n C160 -> 1 hexadecanoyl sn glycerol 3 phosphate + H + Phosphate in the cytosol. acyl phosphateglycerol 3 phosphate acyltransferase C160, encoded by PP_0391.
- 1 hexadecanoyl sn glycerol 3 phosphate + Palmitoyl ACP n C160ACP -> acyl carrier protein + 1 2 dihexadecanoyl sn glycerol 3 phosphate in the cytosol. 1 hexadecanoyl sn glycerol 3 phosphate O acyltransferase n C160 (EC 2.3.1.51), encoded by PP_1844 or PP_0058.
- CTP + H + 1 2 dihexadecanoyl sn glycerol 3 phosphate -> CDP 1 2 dihexadecanoylglycerol + Diphosphate in the cytosol. CDP diacylglycerol synthetase n C160 (EC 2.7.7.41), encoded by PP_1596.
- CDP 1 2 dihexadecanoylglycerol + Glycerol 3 phosphate -> CMP + H + Phosphatidylglycerophosphate dihexadecanoyl n C160 in the cytosol. Phosphatidylglycerol synthase n C160 (EC 2.7.8.5), encoded by PP_4097.
- H2O + Phosphatidylglycerophosphate dihexadecanoyl n C160 -> Phosphatidylglycerol dihexadecanoyl n C160 + Phosphate in the cytosol. phosphatidylglycerol phosphate phosphatase n C160 (EC 3.1.3.27), encoded by PP_0520.
- CDP 1 2 dihexadecanoylglycerol + L Serine -> CMP + H + phosphatidylserine dihexadecanoyl n C160 in the cytosol. Phosphatidylserine syntase n C160 (EC 2.7.8.8), encoded by PP_4677 or PP_3664.
- H + phosphatidylserine dihexadecanoyl n C160 -> CO2 + phosphatidylethanolamine dihexadecanoyl n C160 in the cytosol. Phosphatidylserine decarboxylase n C160 (EC 4.1.1.65), encoded by PP_4908.
- H2O + 1 2 dihexadecanoyl sn glycerol 3 phosphate -> 1 2 Diacyl sn glycerol dihexadecanoyl n C160 + Phosphate in the cytosol. Phosphatidate phosphatase n C160 (EC 3.1.3.4), no gene assigned.
- 1 2 Diacyl sn glycerol dihexadecanoyl n C160 + ATP -> ADP + H + 1 2 dihexadecanoyl sn glycerol 3 phosphate in the cytosol. diacylglycerol kinase n C160 (EC 2.7.1.107), encoded by PP_1636 or PP_2973.
- H + cis hexadec 9 enoyl acyl carrier protein n C161 + Phosphate -> acyl carrier protein + Hexadecanoyl phosphate n C161 in the cytosol. acyl acyl carrier protein phosphate acyltransferase C161, encoded by PP_1915 and PP_1912.
- Glycerol 3 phosphate + Hexadecanoyl phosphate n C161 -> 1 hexadec 9 enoyl sn glycerol 3 phosphate + H + Phosphate in the cytosol. acyl phosphateglycerol 3 phosphate acyltransferase C161, encoded by PP_0391.
- 1 hexadec 9 enoyl sn glycerol 3 phosphate + cis hexadec 9 enoyl acyl carrier protein n C161 -> acyl carrier protein + 1 2 dihexadec 9 enoyl sn glycerol 3 phosphate in the cytosol. 1 hexadec 7 enoyl sn glycerol 3 phosphate O acyltransferase n C161 (EC 2.3.1.51), encoded by PP_1844 or PP_0058.
- CTP + H + 1 2 dihexadec 9 enoyl sn glycerol 3 phosphate -> CDP 1 2 dihexadec 9 enoylglycerol + Diphosphate in the cytosol. CDP diacylglycerol synthetase n C161 (EC 2.7.7.41), encoded by PP_1596.
- CDP 1 2 dihexadec 9 enoylglycerol + Glycerol 3 phosphate -> CMP + H + Phosphatidylglycerophosphate dihexadec 9 enoyl n C161 in the cytosol. Phosphatidylglycerol synthase n C161 (EC 2.7.8.5), encoded by PP_4097.
- H2O + Phosphatidylglycerophosphate dihexadec 9 enoyl n C161 -> Phosphatidylglycerol dihexadec 9 enoyl n C161 + Phosphate in the cytosol. phosphatidylglycerol phosphate phosphatase n C161 (EC 3.1.3.27), encoded by PP_0520.
- CDP 1 2 dihexadec 9 enoylglycerol + L Serine -> CMP + H + phosphatidylserine dihexadec 9 enoyl n C161 in the cytosol. Phosphatidylserine syntase n C161 (EC 2.7.8.8), encoded by PP_4677 or PP_3664.
- H + phosphatidylserine dihexadec 9 enoyl n C161 -> CO2 + phosphatidylethanolamine dihexadec 9enoyl n C161 in the cytosol. Phosphatidylserine decarboxylase n C161 (EC 4.1.1.65), encoded by PP_4908.
- H2O + 1 2 dihexadec 9 enoyl sn glycerol 3 phosphate -> 1 2 Diacyl sn glycerol dihexadec 9 enoyl n C161 + Phosphate in the cytosol. Phosphatidate phosphatase n C161 (EC 3.1.3.4), no gene assigned.
- 1 2 Diacyl sn glycerol dihexadec 9 enoyl n C161 + ATP -> ADP + H + 1 2 dihexadec 9 enoyl sn glycerol 3 phosphate in the cytosol. diacylglycerol kinase n C161 (EC 2.7.1.107), encoded by PP_1636 or PP_2973.
- H + Octadecanoyl ACP n C180ACP + Phosphate -> acyl carrier protein + Octadecanoyl phosphate n C180 in the cytosol. acyl acyl carrier protein phosphate acyltransferase C180, encoded by PP_1915 and PP_1912.
- Glycerol 3 phosphate + Octadecanoyl phosphate n C180 -> 1 octadecanoyl sn glycerol 3 phosphate + H + Phosphate in the cytosol. acyl phosphateglycerol 3 phosphate acyltransferase C180, encoded by PP_0391.
- 1 octadecanoyl sn glycerol 3 phosphate + Octadecanoyl ACP n C180ACP -> acyl carrier protein + 1 2 dioctadecanoyl sn glycerol 3 phosphate in the cytosol. 1 octadecanoyl sn glycerol 3 phosphate O acyltransferase n C180 (EC 2.3.1.51), encoded by PP_1844 or PP_0058.
- CTP + H + 1 2 dioctadecanoyl sn glycerol 3 phosphate -> CDP 1 2 dioctadecanoylglycerol + Diphosphate in the cytosol. CDP diacylglycerol synthetase n C180 (EC 2.7.7.41), encoded by PP_1596.
- CDP 1 2 dioctadecanoylglycerol + Glycerol 3 phosphate -> CMP + H + Phosphatidylglycerophosphate dioctadecanoyl n C180 in the cytosol. Phosphatidylglycerol synthase n C180 (EC 2.7.8.5), encoded by PP_4097.
- H2O + Phosphatidylglycerophosphate dioctadecanoyl n C180 -> Phosphatidylglycerol dioctadecanoyl n C180 + Phosphate in the cytosol. phosphatidylglycerol phosphate phosphatase n C180 (EC 3.1.3.27), encoded by PP_0520.
- CDP 1 2 dioctadecanoylglycerol + L Serine -> CMP + H + phosphatidylserine dioctadecanoyl n C180 in the cytosol. Phosphatidylserine syntase n C180 (EC 2.7.8.8), encoded by PP_3664 or PP_4677.
- H + phosphatidylserine dioctadecanoyl n C180 -> CO2 + phosphatidylethanolamine dioctadecanoyl n C180 in the cytosol. Phosphatidylserine decarboxylase n C180 (EC 4.1.1.65), encoded by PP_4908.
- H2O + 1 2 dioctadecanoyl sn glycerol 3 phosphate -> 1 2 Diacyl sn glycerol dioctadecanoyl n C180 + Phosphate in the cytosol. Phosphatidate phosphatase n C180 (EC 3.1.3.4), no gene assigned.
- 1 2 Diacyl sn glycerol dioctadecanoyl n C180 + ATP -> ADP + H + 1 2 dioctadecanoyl sn glycerol 3 phosphate in the cytosol. diacylglycerol kinase n C180 (EC 2.7.1.107), encoded by PP_1636 or PP_2973.
- H + cis octadec 11 enoyl acyl carrier protein n C181 + Phosphate -> acyl carrier protein + Octadecanoyl phosphate n C181 in the cytosol. acyl acyl carrier protein phosphate acyltransferase C181, encoded by PP_1915 and PP_1912.
- Glycerol 3 phosphate + Octadecanoyl phosphate n C181 -> 1 octadec 11 enoyl sn glycerol 3 phosphate + H + Phosphate in the cytosol. acyl phosphateglycerol 3 phosphate acyltransferase C181, encoded by PP_0391.
- 1 octadec 11 enoyl sn glycerol 3 phosphate + cis octadec 11 enoyl acyl carrier protein n C181 -> acyl carrier protein + 1 2 dioctadec 11 enoyl sn glycerol 3 phosphate in the cytosol. 1 octadec 7 enoyl sn glycerol 3 phosphate O acyltransferase n C181 (EC 2.3.1.51), encoded by PP_1844 or PP_0058.
- CTP + H + 1 2 dioctadec 11 enoyl sn glycerol 3 phosphate -> CDP 1 2 dioctadec 11 enoylglycerol + Diphosphate in the cytosol. CDP diacylglycerol synthetase n C181 (EC 2.7.7.41), encoded by PP_1596.
- CDP 1 2 dioctadec 11 enoylglycerol + Glycerol 3 phosphate -> CMP + H + Phosphatidylglycerophosphate dioctadec 11 enoyl n C181 in the cytosol. Phosphatidylglycerol synthase n C181 (EC 2.7.8.5), encoded by PP_4097.
- H2O + Phosphatidylglycerophosphate dioctadec 11 enoyl n C181 -> Phosphatidylglycerol dioctadec 11 enoyl n C181 + Phosphate in the cytosol. phosphatidylglycerol phosphate phosphatase n C181 (EC 3.1.3.27), encoded by PP_0520.
- CDP 1 2 dioctadec 11 enoylglycerol + L Serine -> CMP + H + phosphatidylserine dioctadec 11 enoyl n C181 in the cytosol. Phosphatidylserine syntase n C181 (EC 2.7.8.8), encoded by PP_4677 or PP_3664.
- H + phosphatidylserine dioctadec 11 enoyl n C181 -> CO2 + phosphatidylethanolamine dioctadec 11 enoyl n C181 in the cytosol. Phosphatidylserine decarboxylase n C181 (EC 4.1.1.65), encoded by PP_4908.
- H2O + 1 2 dioctadec 11 enoyl sn glycerol 3 phosphate -> 1 2 Diacyl sn glycerol dioctadec 11 enoyl n C181 + Phosphate in the cytosol. Phosphatidate phosphatase n C181 (EC 3.1.3.4), no gene assigned.
- 1 2 Diacyl sn glycerol dioctadec 11 enoyl n C181 + ATP -> ADP + H + 1 2 dioctadec 11 enoyl sn glycerol 3 phosphate in the cytosol. diacylglycerol kinase n C181 (EC 2.7.1.107), encoded by PP_1636 or PP_2973.
- D Glyceraldehyde + H + Nicotinamide adenine dinucleotide reduced <-> Glycerol + NAD+ in the cytosol. alcohol dehydrogenase glycerol (EC 1.1.1.1), encoded by PP_0545 or PP_2694 or PP_1616.
- ATP + Glycerol -> ADP + Glycerol 3 phosphate + H in the cytosol. glycerol kinase (EC 2.7.1.30), encoded by PP_1075.
- Dodecanoyl ACP n C120ACP + Glycerol 3 phosphate -> 1 dodecanoyl sn glycerol 3 phosphate + acyl carrier protein in the cytosol. glycerol 3 phosphate acyltransferase C120 (EC 2.3.1.15), encoded by PP_1520.
- Glycerol 3 phosphate + Myristoyl ACP n C140ACP -> 1 tetradecanoyl sn glycerol 3 phosphate + acyl carrier protein in the cytosol. glycerol 3 phosphate acyltransferase C140 (EC 2.3.1.15), encoded by PP_1520.
- Glycerol 3 phosphate + cis tetradec 7 enoyl acyl carrier protein n C141 -> 1 tetradec 7 enoyl sn glycerol 3 phosphate + acyl carrier protein in the cytosol. glycerol 3 phosphate acyltransferase C141 (EC 2.3.1.15), encoded by PP_1520.
- Glycerol 3 phosphate + Palmitoyl ACP n C160ACP -> 1 hexadecanoyl sn glycerol 3 phosphate + acyl carrier protein in the cytosol. glycerol 3 phosphate acyltransferase C160 (EC 2.3.1.15), encoded by PP_1520.
- Glycerol 3 phosphate + cis hexadec 9 enoyl acyl carrier protein n C161 -> 1 hexadec 9 enoyl sn glycerol 3 phosphate + acyl carrier protein in the cytosol. glycerol 3 phosphate acyltransferase C161 (EC 2.3.1.15), encoded by PP_1520.
- Glycerol 3 phosphate + Octadecanoyl ACP n C180ACP -> 1 octadecanoyl sn glycerol 3 phosphate + acyl carrier protein in the cytosol. glycerol 3 phosphate acyltransferase C180 (EC 2.3.1.15), encoded by PP_1520.
- Glycerol 3 phosphate + cis octadec 11 enoyl acyl carrier protein n C181 -> 1 octadec 11 enoyl sn glycerol 3 phosphate + acyl carrier protein in the cytosol. glycerol 3 phosphate acyltransferase C181 (EC 2.3.1.15), encoded by PP_1520.
- Glycerol 3 phosphate + NADP+ <-> Dihydroxyacetone phosphate + H + Nicotinamide adenine dinucleotide phosphate reduced in the cytosol. glycerol 3 phosphate dehydrogenase NADP (EC 1.1.1.94), encoded by PP_4169.
- Glycerol 3 phosphate + Ubiquinone 8 -> Dihydroxyacetone phosphate + Ubiquinol 8 in the cytosol. glycerol 3 phosphate dehydrogenase ubiquinone 8 (EC 1.1.99.5), encoded by PP_1073.
- applipoprotein + phosphatidylethanolamine dihexadecanoyl n C160 -> 2 Acyl sn glycero 3 phosphoethanolamine n C160 + lipoprotein in the periplasm. apolipoprotein N acyltransferase phosphatidylethanolamine periplasm, encoded by PP_4790 and PP_5226.
- 2 Acyl sn glycero 3 phosphoethanolamine n C160 [periplasm] -> 2 Acyl sn glycero 3 phosphoethanolamine n C160 [cytosol]. 2 Acyl sn glycero 3 phosphoethanolamine n C160 transporter via facilitated diffusion periplasm, encoded by PP_1700.
- 2 Acyl sn glycero 3 phosphoethanolamine n C160 + Palmitoyl ACP n C160ACP -> acyl carrier protein + phosphatidylethanolamine dihexadecanoyl n C160 in the cytosol. 2 acyl acyl carrier protein glycerophospho glycerol acyltransferase n C160 (EC 2.3.1.40), encoded by PP_1700.
- applipoprotein + phosphatidylethanolamine dihexadec 9enoyl n C161 -> 2 Acyl sn glycero 3 phosphoethanolamine n C161 + lipoprotein acylated C161 in the periplasm. apolipoprotein N acyltransferase phosphatidylethanolamine periplasm, encoded by PP_4790 and PP_5226.
- 2 Acyl sn glycero 3 phosphoethanolamine n C161 [periplasm] -> 2 Acyl sn glycero 3 phosphoethanolamine n C161 [cytosol]. 2 Acyl sn glycero 3 phosphoethanolamine n C161 transporter via facilitated diffusion periplasm, encoded by PP_1700.
- 2 Acyl sn glycero 3 phosphoethanolamine n C161 + cis hexadec 9 enoyl acyl carrier protein n C161 -> acyl carrier protein + phosphatidylethanolamine dihexadec 9enoyl n C161 in the cytosol. 2 acyl acyl carrier protein glycerophospho glycerol acyltransferase n C160 (EC 2.3.1.40), encoded by PP_1700.
- applipoprotein + phosphatidylethanolamine dioctadecanoyl n C180 -> 2 Acyl sn glycero 3 phosphoethanolamine n C180 + lipoprotein acylated C180 in the periplasm. apolipoprotein N acyltransferase phosphatidylethanolamine periplasm, encoded by PP_4790 and PP_5226.
- 2 Acyl sn glycero 3 phosphoethanolamine n C180 [periplasm] -> 2 Acyl sn glycero 3 phosphoethanolamine n C180 [cytosol]. 2 Acyl sn glycero 3 phosphoethanolamine n C180 transporter via facilitated diffusion periplasm, encoded by PP_1700.
- 2 Acyl sn glycero 3 phosphoethanolamine n C180 + Octadecanoyl ACP n C180ACP -> acyl carrier protein + phosphatidylethanolamine dioctadecanoyl n C180 in the cytosol. 2 acyl acyl carrier protein glycerophospho glycerol acyltransferase n C160 (EC 2.3.1.40), encoded by PP_1700.
- applipoprotein + phosphatidylethanolamine dioctadec 11 enoyl n C181 -> 2 Acyl sn glycero 3 phosphoethanolamine n C181 + lipoprotein acylated C181 in the periplasm. apolipoprotein N acyltransferase phosphatidylethanolamine periplasm, encoded by PP_4790 and PP_5226.
- 2 Acyl sn glycero 3 phosphoethanolamine n C181 [periplasm] -> 2 Acyl sn glycero 3 phosphoethanolamine n C181 [cytosol]. 2 Acyl sn glycero 3 phosphoethanolamine n C181 transporter via facilitated diffusion periplasm, encoded by PP_1700.
- 2 Acyl sn glycero 3 phosphoethanolamine n C181 + cis octadec 11 enoyl acyl carrier protein n C181 -> acyl carrier protein + phosphatidylethanolamine dioctadec 11 enoyl n C181 in the cytosol. 2 acyl acyl carrier protein glycerophospho glycerol acyltransferase n C160 (EC 2.3.1.40), encoded by PP_1700.
- D Glyceraldehyde + H2O + NAD+ <-> R Glycerate + 2 H + Nicotinamide adenine dinucleotide reduced in the cytosol. D Glyceraldehyde dehydrogenase (EC 1.2.1.3), encoded by PP_0545 or PP_2694.
- sn Glycero 3 phosphoethanolamine + H2O -> Ethanolamine + Glycerol 3 phosphate + H in the cytosol. Glycerophosphodiester phosphodiesterase Glycerophosphoethanolamine (EC 3.1.4.46), encoded by PP_2152.
- Glycerophosphoglycerol + H2O -> Glycerol + Glycerol 3 phosphate + H in the cytosol. Glycerophosphodiester phosphodiesterase Glycerophosphoglycerol (EC 3.1.4.46), encoded by PP_2152.
- H2O + Phosphatidylglycerophosphate didodecanoyl n C120 -> Phosphatidylglycerol didodecanoyl n C120 + Phosphate in the periplasm. phosphatidylglycerol phosphate phosphatase periplasm n C140 (EC 3.1.3.27), encoded by PP_0520.
- 2 Phosphatidylglycerol didodecanoyl n C120 <-> cardiolipin tetradodecanoyl n C120 + Glycerol in the periplasm. cardiolipin synthase periplasmic n C120, encoded by PP_5364 or PP_3264.
- cardiolipin tetradodecanoyl n C120 + H2O -> H + 1 2 didodecanoyl sn glycerol 3 phosphate + Phosphatidylglycerol didodecanoyl n C120 in the periplasm. cardiolipin hydrolase periplasm n C120, no gene assigned.
- 2 Phosphatidylglycerol ditetradecanoyl n C140 <-> cardiolipin tetratetradecanoyl n C140 + Glycerol in the periplasm. cardiolipin synthase periplasmic n C140, encoded by PP_3264 or PP_5364.
- cardiolipin tetratetradecanoyl n C140 + H2O -> H + 1 2 ditetradecanoyl sn glycerol 3 phosphate + Phosphatidylglycerol ditetradecanoyl n C140 in the periplasm. cardiolipin hydrolase periplasm n C140, no gene assigned.
- 2 Phosphatidylglycerol ditetradec 7 enoyl n C141 <-> cardiolipin tetratetradec 7 enoyl n C141 + Glycerol in the periplasm. cardiolipin synthase periplasmic n C141, encoded by PP_5364 or PP_3264.
- cardiolipin tetratetradec 7 enoyl n C141 + H2O -> H + 1 2 ditetradec 7 enoyl sn glycerol 3 phosphate + Phosphatidylglycerol ditetradec 7 enoyl n C141 in the periplasm. cardiolipin hydrolase periplasm n C141, no gene assigned.
- 2 Phosphatidylglycerol dihexadecanoyl n C160 <-> cardiolipin tetrahexadecanoyl n C160 + Glycerol in the periplasm. cardiolipin synthase periplasmic n C160, encoded by PP_5364 or PP_3264.
- cardiolipin tetrahexadecanoyl n C160 + H2O -> H + 1 2 dihexadecanoyl sn glycerol 3 phosphate + Phosphatidylglycerol dihexadecanoyl n C160 in the periplasm. cardiolipin hydrolase periplasm n C160, no gene assigned.
- applipoprotein + Phosphatidylglycerol dihexadecanoyl n C160 -> 2 Acyl sn glycero 3 phosphoglycerol n C160 + lipoprotein in the periplasm. apolipoprotein N acyltransferase phosphatidylglycerol periplasm, encoded by PP_4790 and PP_5226.
- 2 Acyl sn glycero 3 phosphoglycerol n C160 [periplasm] -> 2 Acyl sn glycero 3 phosphoglycerol n C160 [cytosol]. 2 Acyl sn glycero 3 phosphoglycerol n C160 transporter via facilitated diffusion periplasm, encoded by PP_1700.
- 2 Acyl sn glycero 3 phosphoglycerol n C160 + Palmitoyl ACP n C160ACP -> acyl carrier protein + Phosphatidylglycerol dihexadecanoyl n C160 in the cytosol. 2 acyl acyl carrier protein glycerophospho glycerol acyltransferase n C160 (EC 2.3.1.40), encoded by PP_1700.
- H2O + Phosphatidylglycerol dihexadecanoyl n C160 -> 2 Acyl sn glycero 3 phosphoglycerol n C160 + H + Hexadecanoate n C160 in the periplasm. Phospholipase A1 phosphatidylglycerol n C160 periplasm (EC 3.1.1.32), no gene assigned.
- H2O + Phosphatidylglycerol dihexadecanoyl n C160 -> 1 Acyl sn glycero 3 phosphoglycerol n C160 + H + Hexadecanoate n C160 in the periplasm. Phospholipase A2 phosphatidylglycerol n C160 periplasm (EC 3.1.1.4), no gene assigned.
- 1 Acyl sn glycero 3 phosphoglycerol n C160 + H2O -> Glycerophosphoglycerol + H + Hexadecanoate n C160 in the periplasm. Lysophospholipase L1 2 acylglycerophosphoglycerol n C160 periplasm (EC 3.1.1.5), encoded by PP_2318.
- 2 Phosphatidylglycerol dihexadec 9 enoyl n C161 <-> cardiolipin tetrahexadec 9 enoyl n C161 + Glycerol in the periplasm. cardiolipin synthase periplasmic n C161, encoded by PP_5364 or PP_3264.
- cardiolipin tetrahexadec 9 enoyl n C161 + H2O -> H + 1 2 dihexadec 9 enoyl sn glycerol 3 phosphate + Phosphatidylglycerol dihexadec 9 enoyl n C161 in the periplasm. cardiolipin hydrolase periplasm n C161, no gene assigned.
- applipoprotein + Phosphatidylglycerol dihexadec 9 enoyl n C161 -> 2 Acyl sn glycero 3 phosphoglycerol n C161 + lipoprotein acylated C161 in the periplasm. apolipoprotein N acyltransferase phosphatidylglycerol periplasm, encoded by PP_4790 and PP_5226.
- 2 Acyl sn glycero 3 phosphoglycerol n C161 [periplasm] -> 2 Acyl sn glycero 3 phosphoglycerol n C161 [cytosol]. 2 Acyl sn glycero 3 phosphoglycerol n C161 transporter via facilitated diffusion periplasm, encoded by PP_1700.
- 2 Acyl sn glycero 3 phosphoglycerol n C161 + cis hexadec 9 enoyl acyl carrier protein n C161 -> acyl carrier protein + Phosphatidylglycerol dihexadec 9 enoyl n C161 in the cytosol. 2 acyl acyl carrier protein glycerophospho glycerol acyltransferase n C160 (EC 2.3.1.40), encoded by PP_1700.
- H2O + Phosphatidylglycerol dihexadec 9 enoyl n C161 -> 2 Acyl sn glycero 3 phosphoglycerol n C161 + H + Hexadecenoate n C161 in the periplasm. Phospholipase A1 phosphatidylglycerol n C161 periplasm (EC 3.1.1.32), no gene assigned.
- H2O + Phosphatidylglycerol dihexadec 9 enoyl n C161 -> 1 Acyl sn glycero 3 phosphoglycerol n C161 + H + Hexadecenoate n C161 in the periplasm. Phospholipase A2 phosphatidylglycerol n C161 periplasm (EC 3.1.1.4), no gene assigned.
- 1 Acyl sn glycero 3 phosphoglycerol n C161 + H2O -> Glycerophosphoglycerol + H + Hexadecenoate n C161 in the periplasm. Lysophospholipase L1 2 acylglycerophosphoglycerol n C161 periplasm (EC 3.1.1.5), encoded by PP_2318.
- 2 Phosphatidylglycerol dioctadecanoyl n C180 <-> cardiolipin tetraoctadecanoyl n C180 + Glycerol in the periplasm. cardiolipin synthase periplasmic n C180, encoded by PP_5364 or PP_3264.
- cardiolipin tetraoctadecanoyl n C180 + H2O -> H + 1 2 dioctadecanoyl sn glycerol 3 phosphate + Phosphatidylglycerol dioctadecanoyl n C180 in the periplasm. cardiolipin hydrolase periplasm n C180, no gene assigned.
- applipoprotein + Phosphatidylglycerol dioctadecanoyl n C180 -> 2 Acyl sn glycero 3 phosphoglycerol n C180 + lipoprotein acylated C180 in the periplasm. apolipoprotein N acyltransferase phosphatidylglycerol periplasm, encoded by PP_4790 and PP_5226.
- 2 Acyl sn glycero 3 phosphoglycerol n C180 [periplasm] -> 2 Acyl sn glycero 3 phosphoglycerol n C180 [cytosol]. 2 Acyl sn glycero 3 phosphoglycerol n C180 transporter via facilitated diffusion periplasm, encoded by PP_1700.
- 2 Acyl sn glycero 3 phosphoglycerol n C180 + Octadecanoyl ACP n C180ACP -> acyl carrier protein + Phosphatidylglycerol dioctadecanoyl n C180 in the cytosol. 2 acyl acyl carrier protein glycerophospho glycerol acyltransferase n C160 (EC 2.3.1.40), encoded by PP_1700.
- H2O + Phosphatidylglycerol dioctadecanoyl n C180 -> 2 Acyl sn glycero 3 phosphoglycerol n C180 + H + octadecanoate n C180 in the periplasm. Phospholipase A1 phosphatidylglycerol n C180 periplasm (EC 3.1.1.32), no gene assigned.
- H2O + Phosphatidylglycerol dioctadecanoyl n C180 -> 1 Acyl sn glycero 3 phosphoglycerol n C180 + H + octadecanoate n C180 in the periplasm. Phospholipase A2 phosphatidylglycerol n C180 periplasm (EC 3.1.1.4), no gene assigned.
- 1 Acyl sn glycero 3 phosphoglycerol n C180 + H2O -> Glycerophosphoglycerol + H + octadecanoate n C180 in the periplasm. Lysophospholipase L1 2 acylglycerophosphoglycerol n C180 periplasm (EC 3.1.1.5), encoded by PP_2318.
- 2 Phosphatidylglycerol dioctadec 11 enoyl n C181 <-> cardiolipin tetraoctadec 11 enoyl n C181 + Glycerol in the periplasm. cardiolipin synthase periplasmic n C181, encoded by PP_5364 or PP_3264.
- cardiolipin tetraoctadec 11 enoyl n C181 + H2O -> H + 1 2 dioctadec 11 enoyl sn glycerol 3 phosphate + Phosphatidylglycerol dioctadec 11 enoyl n C181 in the periplasm. cardiolipin hydrolase periplasm n C181, no gene assigned.
- applipoprotein + Phosphatidylglycerol dioctadec 11 enoyl n C181 -> 2 Acyl sn glycero 3 phosphoglycerol n C181 + lipoprotein acylated C181 in the periplasm. apolipoprotein N acyltransferase phosphatidylglycerol periplasm, encoded by PP_4790 and PP_5226.
- 2 Acyl sn glycero 3 phosphoglycerol n C181 [periplasm] -> 2 Acyl sn glycero 3 phosphoglycerol n C181 [cytosol]. 2 Acyl sn glycero 3 phosphoglycerol n C181 transporter via facilitated diffusion periplasm, encoded by PP_1700.
- 2 Acyl sn glycero 3 phosphoglycerol n C181 + cis octadec 11 enoyl acyl carrier protein n C181 -> acyl carrier protein + Phosphatidylglycerol dioctadec 11 enoyl n C181 in the cytosol. 2 acyl acyl carrier protein glycerophospho glycerol acyltransferase n C160 (EC 2.3.1.40), encoded by PP_1700.
- H2O + Phosphatidylglycerol dioctadec 11 enoyl n C181 -> 2 Acyl sn glycero 3 phosphoglycerol n C181 + H + vaccenic acid in the periplasm. Phospholipase A1 phosphatidylglycerol n C181 periplasm (EC 3.1.1.32), no gene assigned.
- H2O + Phosphatidylglycerol dioctadec 11 enoyl n C181 -> 1 Acyl sn glycero 3 phosphoglycerol n C181 + H + vaccenic acid in the periplasm. Phospholipase A2 phosphatidylglycerol n C181 periplasm (EC 3.1.1.4), no gene assigned.
- 1 Acyl sn glycero 3 phosphoglycerol n C181 + H2O -> Glycerophosphoglycerol + H + vaccenic acid in the periplasm. Lysophospholipase L1 2 acylglycerophosphoglycerol n C181 periplasm (EC 3.1.1.5), encoded by PP_2318.
- H2O + Phosphatidylglycerophosphate ditetradecanoyl n C140 -> Phosphatidylglycerol ditetradecanoyl n C140 + Phosphate in the periplasm. phosphatidylglycerol phosphate phosphatase periplasm n C140 (EC 3.1.3.27), encoded by PP_0520.
- H2O + Phosphatidylglycerophosphate ditetradec 7 enoyl n C141 -> Phosphatidylglycerol ditetradec 7 enoyl n C141 + Phosphate in the periplasm. phosphatidylglycerol phosphate phosphatase periplasm n C141 (EC 3.1.3.27), encoded by PP_0520.
- H2O + Phosphatidylglycerophosphate dihexadecanoyl n C160 -> Phosphatidylglycerol dihexadecanoyl n C160 + Phosphate in the periplasm. phosphatidylglycerol phosphate phosphatase periplasm n C160 (EC 3.1.3.27), encoded by PP_0520.
- H2O + Phosphatidylglycerophosphate dihexadec 9 enoyl n C161 -> Phosphatidylglycerol dihexadec 9 enoyl n C161 + Phosphate in the periplasm. phosphatidylglycerol phosphate phosphatase periplasm n C161 (EC 3.1.3.27), encoded by PP_0520.
- H2O + Phosphatidylglycerophosphate dioctadecanoyl n C180 -> Phosphatidylglycerol dioctadecanoyl n C180 + Phosphate in the periplasm. phosphatidylglycerol phosphate phosphatase periplasm n C180 (EC 3.1.3.27), encoded by PP_0520.
- H2O + Phosphatidylglycerophosphate dioctadec 11 enoyl n C181 -> Phosphatidylglycerol dioctadec 11 enoyl n C181 + Phosphate in the periplasm. phosphatidylglycerol phosphate phosphatase periplasm n C181 (EC 3.1.3.27), encoded by PP_0520.
- H2O + phosphatidylethanolamine dihexadecanoyl n C160 -> 2 Acyl sn glycero 3 phosphoethanolamine n C160 + H + Hexadecanoate n C160 in the periplasm. Phospholipase A1 phosphatidylethanolamine n C160 periplasm (EC 3.1.1.32), no gene assigned.
- H2O + phosphatidylethanolamine dihexadec 9enoyl n C161 -> 2 Acyl sn glycero 3 phosphoethanolamine n C161 + H + Hexadecenoate n C161 in the periplasm. Phospholipase A1 phosphatidylethanolamine n C161 periplasm (EC 3.1.1.32), no gene assigned.
- H2O + phosphatidylethanolamine dioctadecanoyl n C180 -> 2 Acyl sn glycero 3 phosphoethanolamine n C180 + H + octadecanoate n C180 in the periplasm. Phospholipase A1 phosphatidylethanolamine n C180 periplasm (EC 3.1.1.32), no gene assigned.
- H2O + phosphatidylethanolamine dioctadec 11 enoyl n C181 -> 2 Acyl sn glycero 3 phosphoethanolamine n C181 + H + vaccenic acid in the periplasm. Phospholipase A1 phosphatidylethanolamine n C181 periplasm (EC 3.1.1.32), no gene assigned.
- H2O + phosphatidylethanolamine dihexadecanoyl n C160 -> 1 Acyl sn glycero 3 phosphoethanolamine n C160 + H + Hexadecanoate n C160 in the periplasm. Phospholipase A2 phosphatidylethanolamine n C160 periplasm (EC 3.1.1.4), no gene assigned.
- 1 Acyl sn glycero 3 phosphoethanolamine n C160 + H2O -> sn Glycero 3 phosphoethanolamine + H + Hexadecanoate n C160 in the periplasm. Lysophospholipase L1 2 acylglycerophosphoethanolamine n C160 periplasm (EC 3.1.1.5), encoded by PP_2318.
- H2O + phosphatidylethanolamine dihexadec 9enoyl n C161 -> 1 Acyl sn glycero 3 phosphoethanolamine n C161 + H + Hexadecenoate n C161 in the periplasm. Phospholipase A2 phosphatidylethanolamine n C161 periplasm (EC 3.1.1.4), no gene assigned.
- 1 Acyl sn glycero 3 phosphoethanolamine n C161 + H2O -> sn Glycero 3 phosphoethanolamine + H + Hexadecenoate n C161 in the periplasm. Lysophospholipase L1 2 acylglycerophosphoethanolamine n C161 periplasm (EC 3.1.1.5), encoded by PP_2318.
- H2O + phosphatidylethanolamine dioctadecanoyl n C180 -> 1 Acyl sn glycero 3 phosphoethanolamine n C180 + H + octadecanoate n C180 in the periplasm. Phospholipase A2 phosphatidylethanolamine n C180 periplasm (EC 3.1.1.4), no gene assigned.
- 1 Acyl sn glycero 3 phosphoethanolamine n C180 + H2O -> sn Glycero 3 phosphoethanolamine + H + octadecanoate n C180 in the periplasm. Lysophospholipase L1 2 acylglycerophosphoethanolamine n C180 periplasm (EC 3.1.1.5), encoded by PP_2318.
- H2O + phosphatidylethanolamine dioctadec 11 enoyl n C181 -> 1 Acyl sn glycero 3 phosphoethanolamine n C181 + H + vaccenic acid in the periplasm. Phospholipase A2 phosphatidylethanolamine n C181 periplasm (EC 3.1.1.4), no gene assigned.
- 1 Acyl sn glycero 3 phosphoethanolamine n C181 + H2O -> sn Glycero 3 phosphoethanolamine + H + vaccenic acid in the periplasm. Lysophospholipase L1 2 acylglycerophosphoethanolamine n C181 periplasm (EC 3.1.1.5), encoded by PP_2318.

Genes: PP_1700, PP_1915, PP_1912, PP_1844, PP_0058, PP_0545, PP_2694, PP_1616, PP_4790, PP_5226, PP_0391, PP_5364, PP_3264, PP_1636, PP_2973, PP_1596, PP_1520, PP_4169, PP_1073, PP_1075, PP_2152, PP_2318, PP_0520, PP_4097, PP_4908, PP_4677, PP_3664